1496.2747.PATRIC.KEGGprot.bhi (csbl/cdifficile_diet_interactions): Glutathione metabolism
Organism: an organism or community that the file does not name
8 reactions and 7 genes.
The model file names no subsystems; reactions are grouped by the subsystem or pathway that their identifiers have in BiGG, VMH, KEGG or MetaCyc, so a group may be only a fragment of its pathway.
The model names genes by KEGG entries, such as cdf:CD630_08900. These are probably homologs, not this organism's own genes.

reaction | equation | compartment | EC | gene rule | PMID
rxn12049_c: S-adenosylmethioninamine:cadaverine 3-aminopropyltransferase | Cadaverine + S-Adenosylmethioninamine <=> Aminopropylcadaverine + H+ + 5-Methylthioadenosine | cytosol | 2.5.1.16 | cdf:CD630_08900 | -
rxn11997_c: (5-Glutamyl)-peptide:amino-acid 5-glutamyltransferase | R-S-Glutathione + H2O <=> R-S-Cysteinylglycine + L-Glutamate | cytosol | 2.3.2.2 | cdf:CD630_15340 | -
rxn33431_c: Glutathione Gamma-Glutamylaminopeptidase | H2O + GSH <=> L-Glutamate + Cys-Gly | cytosol | 2.3.2.2, 3.4.19.13 | cdf:CD630_15340 | -
rxn32991_c: L-cysteinylglycine dipeptidase | Cys-Gly + H2O <=> Glycine + L-Cysteine | cytosol | 3.4.11.1, 3.4.11.2, 3.4.11.23 | fla:SY85_08705 or cdf:CD630_07080 or cdf:CD630_13000 | -
rxn31689_c: Cytosol Aminopeptidase | R-S-Cysteinylglycine + H2O <=> R-S-Alanine + Glycine | cytosol | 3.4.11.1, 3.4.11.2, 3.4.11.23 | fla:SY85_08705 or cdf:CD630_07080 or cdf:CD630_13000 | -
rxn05952_c: Glutathione:L-Amino-Acid 5-Glutamyltransferase | L-Amino acid + GSH <=> (5-L-Glutamyl)-L-amino acid + Cys-Gly | cytosol | 2.3.2.2 | cdf:CD630_15340 | -
rxn32133_c: Glutathione Reductase (Nadph) | Oxidized glutathione + NADPH + H+ <=> NADP + 2 GSH | cytosol | 1.6.4.2, 1.8.1.7 | llm:llmg_2331 | -
rxn33349_c: GLUTATHIONE PEROXIDASE 6 | H2O2 + 2 GSH => 2 H2O + Oxidized glutathione | cytosol | 1.11.1.9 | hyh:D3Y59_01250 | -